1163743.3 (emmamglass/PATHGENN): Transport
Organism: Helicobacter pylori HUP-B14
46 reactions.
The model file names no subsystems; reactions are grouped by the subsystem or pathway that their identifiers have in BiGG, VMH, KEGG or MetaCyc, so a group may be only a fragment of its pathway.

1. Pantothenate sodium symporter (periplasm) (rxn09165_c)
   PAN [extracellular] + Na+ [extracellular] ⇌ Na+ [cytosol] + PAN [cytosol]

2. Nitrogen exchange, diffusion (rxn10577_c)
   N2 [extracellular] ⇌ N2 [cytosol]

3. TRANS-RXN-227.cm (rxn29082_c)
   Citrulline [extracellular] ⇌ Citrulline [cytosol]

4. magnesium transport in/out via permease (no H+) (rxn05616_c), EC 1.A.35.-.-
   Mg [extracellular] ⇌ Mg [cytosol]

5. Cotransport of L-phenylalanine and H+ (rxn40745_c)
   2 L-Phenylalanine [extracellular] + 2 H+ [extracellular] ⇌ 2 L-Phenylalanine [cytosol] + 2 H+ [cytosol]

6. tryptophan uptake (rxn05222_c)
   L-Tryptophan [extracellular] ⇌ L-Tryptophan [cytosol]

7. deoxycytidine transport via diffusion (extracellular to periplasm) (rxn08317_c)
   Deoxycytidine [extracellular] ⇌ Deoxycytidine [cytosol]

8. Asparagine/Na+ symporter (rxn34491_c)
   L-Asparagine [extracellular] + Na+ [extracellular] ⇌ L-Asparagine [cytosol] + Na+ [cytosol]

9. L-threonine  via sodium symport (periplasm) (rxn09306_c)
   L-Threonine [extracellular] + Na+ [extracellular] ⇌ L-Threonine [cytosol] + Na+ [cytosol]

10. Oxaloacetate Decarboxylase (na pump) (rxn30509_c)
   Oxaloacetate [extracellular] + H+ [extracellular] + 2 Na+ [extracellular] ⇌ CO2 [cytosol] + Pyruvate [cytosol] + 2 Na+ [cytosol]

11. Oxalate transport via proton symport (rxn12615_c)
   Oxalate [extracellular] + 2 H+ [extracellular] ⇌ Oxalate [cytosol] + 2 H+ [cytosol]

12. Thiamine transport via diffusion (extracellular to periplasm) (rxn09300_c)
   Thiamin [extracellular] ⇌ Thiamin [cytosol]

13. JM_Cre_733 (rxn34088_c)
   Citrate [extracellular] + Oxaloacetate [extracellular] + H+ [extracellular] ⇌ Oxaloacetate [cytosol] + H+ [cytosol] + Citrate [cytosol]

14. Dicarboxylate/tricarboxylate carrier (akg:cit) (rxn34482_c)
   2-Oxoglutarate [extracellular] + Citrate [extracellular] ⇌ 2-Oxoglutarate [cytosol] + Citrate [cytosol]

15. Cotransport of L-cysteine and H+ (rxn47074_c)
   2 H+ [extracellular] + 2 L-Cysteine [extracellular] ⇌ 2 H+ [cytosol] + 2 L-Cysteine [cytosol]

16. nitrite Reductase (Menaquinole-8, periplasm) (rxn09019_c)
   3 Menaquinol 8 [extracellular] + H+ [extracellular] + Nitrite [extracellular] → 3 Menaquinone 8 [cytosol] + 2 H2O [cytosol] + NH3 [cytosol]

17. Tetrathionate Reductase (rxn30533_c)
   Tetrathionate [extracellular] + Menaquinol 8 [extracellular] ⇌ 2 H2S2O3 [cytosol] + Menaquinone 8 [cytosol]

18. Na+/Proline-L symporter (periplasm) (rxn09192_c)
   L-Proline [extracellular] + Na+ [extracellular] ⇌ L-Proline [cytosol] + Na+ [cytosol]

19. TRANS-RXN0-240.cp (rxn29122_c)
   BIOT [extracellular] ⇌ BIOT [cytosol]

20. adenosine transport via diffusion (extracellular to periplasm) (rxn08069_c)
   Adenosine [extracellular] ⇌ Adenosine [cytosol]

21. calcium / sodium antiporter (1:1) (rxn08188_c)
   Ca2+ [extracellular] + Na+ [extracellular] ⇌ Ca2+ [cytosol] + Na+ [cytosol]

22. TRANS-RXN0-205.cp (rxn29112_c)
   Pyridoxol [extracellular] ⇌ Pyridoxol [cytosol]

23. Cotransport of L-methionine and H+ (rxn47471_c)
   2 L-Methionine [extracellular] + 2 H+ [extracellular] ⇌ 2 L-Methionine [cytosol] + 2 H+ [cytosol]

24. Fructose transport via PEP:Pyr PTS (f6p generating) (periplasm) (rxn08535_c)
   D-Fructose [extracellular] + Phosphoenolpyruvate [cytosol] → Pyruvate [cytosol] + D-fructose-6-phosphate [cytosol]

25. Folate Transport (Plasma Membrane) (rxn29888_c)
   Folate [extracellular] ⇌ Folate [cytosol]

26. Light_rxn_2 (rxn31585_c)
   3 ADP [cytosol] + 3 Phosphate [extracellular] + 14 H+ [extracellular] ⇌ 3 H2O [cytosol] + 3 ATP [cytosol] + 11 H+ [cytosol]

27. Riboflavin permease (rxn05224_c)
   Riboflavin [extracellular] ⇌ Riboflavin [cytosol]

28. Cotransport of L-leucine and H+ (rxn46214_c)
   2 L-Leucine [extracellular] + 2 H+ [extracellular] ⇌ 2 H+ [cytosol] + 2 L-Leucine [cytosol]

29. Nicotinamide Transport (rxn10867_c)
   Nicotinamide [extracellular] ⇌ Nicotinamide [cytosol]

30. Chloride/Proton Antiport (rxn08233_c)
   2 Cl- [extracellular] + H+ [extracellular] ⇌ H+ [cytosol] + 2 Cl- [cytosol]

31. Cotransport of L-alanine and H+ (rxn47859_c)
   2 L-Alanine [extracellular] + 2 H+ [extracellular] ⇌ 2 L-Alanine [cytosol] + 2 H+ [cytosol]

32. L-tyrosine transport via diffusion (extracellular to periplasm) (rxn09339_c)
   L-Tyrosine [extracellular] ⇌ L-Tyrosine [cytosol]

33. manganese transport in via permease (no H+) (rxn08947_c)
   Mn2+ [extracellular] ⇌ Mn2+ [cytosol]

34. Nonpolar-Amino-Acid-Transporting Atpase (rxn05165_c), EC 3.6.3.22
   L-Proline [extracellular] + H2O [extracellular] + ATP [cytosol] → ADP [cytosol] + Phosphate [cytosol] + H+ [cytosol] + L-Proline [cytosol]

35. Cotransport of L-histidine and H+ (rxn44825_c)
   2 H+ [extracellular] + 2 L-Histidine [extracellular] ⇌ 2 H+ [cytosol] + 2 L-Histidine [cytosol]

36. L-Valine Transport In Via Sodium Symport (rxn05242_c)
   L-Valine [extracellular] + Na+ [extracellular] ⇌ L-Valine [cytosol] + Na+ [cytosol]

37. Light_rxn_1 (rxn31584_c)
   2 NADPH [cytosol] + O2 [cytosol] + 14 H+ [cytosol] → 2 H2O [extracellular] + 2 NADP [cytosol] + 12 H+ [extracellular]

38. Rxnbwi-115367.Ce (rxn05166_c)
   Co2+ [extracellular] + H2O [extracellular] + ATP [cytosol] ⇌ ADP [cytosol] + Phosphate [cytosol] + H+ [cytosol] + Co2+ [cytosol]

39. guanosine transport via diffusion (extracellular to periplasm) (rxn08672_c)
   Guanosine [extracellular] ⇌ Guanosine [cytosol]

40. sodium independent glutamine/arginine exchange (rxn27379_c)
   L-Arginine [extracellular] + L-Glutamine [extracellular] ⇌ L-Arginine [cytosol] + L-Glutamine [cytosol]

41. Nonpolar-Amino-Acid-Transporting Atpase (rxn05179_c), EC 3.6.3.22
   L-Isoleucine [extracellular] + H2O [extracellular] + ATP [cytosol] → ADP [cytosol] + Phosphate [cytosol] + H+ [cytosol] + L-Isoleucine [cytosol]

42. L-Lysine Transport Out Via Proton Antiport Reversible (rxn05305_c)
   L-Lysine [extracellular] + H+ [extracellular] ⇌ L-Lysine [cytosol] + H+ [cytosol]

43. aspartate-glutamate peroxisomal shuttle (rxn09865_c)
   L-Glutamate [extracellular] + L-Aspartate [extracellular] ⇌ L-Glutamate [cytosol] + L-Aspartate [cytosol]

44. Cotransport of L-glycine and H+ (rxn42058_c)
   2 Glycine [extracellular] + 2 H+ [extracellular] ⇌ 2 Glycine [cytosol] + 2 H+ [cytosol]

45. Cotransport of L-serine and H+ (rxn42988_c)
   2 L-Serine [extracellular] + 2 H+ [extracellular] ⇌ 2 L-Serine [cytosol] + 2 H+ [cytosol]

46. glucose transport via diffusion (extracellular to periplasm) (rxn08617_c)
   D-Glucose [extracellular] ⇌ D-Glucose [cytosol]